AGORA2 Klebsiella pneumoniae subsp pneumoniae 1084: Tryptophan metabolism
Organism: Klebsiella pneumoniae subsp pneumoniae 1084
16 reactions and 32 genes.
Reactions are grouped by the subsystem they have in other AGORA2 strains.

- 5-hydroxy-L-tryptophan + proton → Carbon dioxide + Serotonin in the cytoplasm. 5-Hydroxy-L-Tryptophan Decarboxy-Lyase (EC 4.1.1.28), encoded by WP_004181636.1 or A79E_RS25450. MetaNetX MNXR95078.
- 5-hydroxykynurenine + proton → 5-Hydroxykynurenamine + Carbon dioxide in the cytoplasm. 5-Hydroxykynurenamine Decarboxy-Lyase (EC 4.1.1.28), encoded by WP_004181636.1 or A79E_RS25450. MetaNetX MNXR279.
- 2 Acetyl-CoA ⇌ Acetoacetyl-CoA + Coenzyme A in the cytoplasm. Acetyl Coenzyme A C-Acetyltransferase (EC 2.3.1.9), encoded by A79E_RS04320 or A79E_RS13015 or WP_004151639.1 or A79E_RS07085 or WP_012737138.1 or A79E_RS11265 or A79E_RS24960 or A79E_RS13015 or WP_014907457.1 or WP_014907683.1 or A79E_RS11265 or WP_004179693.1 or A79E_RS04320 or A79E_RS14190 or WP_002913358.1 or WP_002916052.1 or A79E_RS24960 or A79E_RS07085. Rhea 21039; KEGG R00238; MetaNetX MNXR95194.
- chorismate + L-glutamine → anthranilate + L-glutamate + proton + Pyruvate in the cytoplasm. anthranilate synthase (EC 4.1.3.27), encoded by A79E_RS15005 and A79E_RS15010. MetaNetX MNXR32743.
- anthranilate + 5-Phospho-alpha-D-ribose 1-diphosphate → Diphosphate + N-(5-Phospho-D-ribosyl)anthranilate in the cytoplasm. anthranilate phosphoribosyltransferase (EC 2.4.2.18), encoded by A79E_RS15010. MetaNetX MNXR68365.
- N-(5-Phospho-D-ribosyl)anthranilate ⇌ 1-(2-Carboxyphenylamino)-1-deoxy-D-ribulose 5-phosphate in the cytoplasm. phosphoribosylanthranilate isomerase (EC 5.3.1.24), encoded by A79E_RS15015. MetaNetX MNXR4422.
- 1-(2-Carboxyphenylamino)-1-deoxy-D-ribulose 5-phosphate + proton → C-(3-Indolyl)-glycerol 3-phosphate + Carbon dioxide + Water in the cytoplasm. indole-3-glycerol-phosphate synthase (EC 4.1.1.48), encoded by A79E_RS15015. MetaNetX MNXR3091.
- C-(3-Indolyl)-glycerol 3-phosphate + L-serine → Glyceraldehyde 3-phosphate + Water + L-tryptophan in the cytoplasm. tryptophan synthase (indoleglycerol phosphate) (EC 4.2.1.20), encoded by (A79E_RS15025 and A79E_RS15020) or A79E_RS20380 or A79E_RS08910 or WP_004175376.1. MetaNetX MNXR7565.
- C-(3-Indolyl)-glycerol 3-phosphate ⇌ Glyceraldehyde 3-phosphate + Indole in the cytoplasm. (1S,2R)-1-C-(indol-3-yl)glycerol 3-phosphate (EC 4.2.1.20), encoded by (A79E_RS15025 and A79E_RS15020) or A79E_RS20380 or A79E_RS08910 or WP_004175376.1. MetaNetX MNXR9546.
- Indole + L-serine → Water + L-tryptophan in the cytoplasm. tryptophan synthase (indole) (EC 4.2.1.122, 4.2.1.20), encoded by (A79E_RS15025 and A79E_RS15020) or A79E_RS20380 or WP_004175376.1 or A79E_RS08910.
- proton + L-tryptophan → Carbon dioxide + Tryptamine in the cytoplasm. L-Tryptophan Decarboxy-Lyase (EC 4.1.1.28), encoded by WP_004181636.1 or A79E_RS25450. Rhea 30342; KEGG R00685; MetaNetX MNXR101250.
- chorismate + Ammonium → anthranilate + Water + proton + Pyruvate in the cytoplasm. anthranilate synthase 2 (EC 4.1.3.27), encoded by A79E_RS15010 and A79E_RS15005. MetaNetX MNXR81688.
- 5-(beta-Formylethyl)-4,6-dihydroxypicolinate + Water + Nicotinamide adenine dinucleotide phosphate ⇌ 5-(beta-Carboxyethyl)-4,6-dihydroxypicolinate + 2 proton + Nicotinamide adenine dinucleotide phosphate - reduced in the cytoplasm. 5-(2-Formylethyl)-4,6-dihydroxypicolinate: NADP+ Oxidoreductase, encoded by A79E_RS12660 or WP_014907567.1 or WP_002913227.1 or WP_002920570.1 or A79E_RS01635.
- 5-(beta-Formylethyl)-4,6-dihydroxypicolinate + Water + Nicotinamide adenine dinucleotide ⇌ 5-(beta-Carboxyethyl)-4,6-dihydroxypicolinate + 2 proton + Nicotinamide adenine dinucleotide - reduced in the cytoplasm. 5-(2-Formylethyl)-4,6-dihydroxypicolinate: NAD+ Oxidoreductase, encoded by WP_014907567.1 or A79E_RS01635 or WP_002913227.1 or WP_002920570.1 or A79E_RS12660.
- 2 3-hydroxyanthranilate + 4 O2 → Cinnavalininate + 2 Hydrogen peroxide + 4 proton + 2 superoxide in the cytoplasm. Catalase (EC 1.11.1.6), encoded by A79E_RS15140 or A79E_RS12410. KEGG R02670.
- cis,cis-2-amino-3-(3-oxoprop-1-enyl)but-2-enedioate + proton → 2-aminomuconate 6-semialdehyde(1-) + Carbon dioxide in the cytoplasm. Picolinic Acid Decarboxylase (EC 4.1.1.45), encoded by WP_004180410.1 or WP_002920331.1. Rhea 16560; KEGG R04323; MetaNetX MNXR102410.

Genes: WP_004181636.1, A79E_RS25450, A79E_RS04320, A79E_RS13015, WP_004151639.1, A79E_RS07085, WP_012737138.1, A79E_RS11265, A79E_RS24960, WP_014907457.1, WP_014907683.1, WP_004179693.1, A79E_RS14190, WP_002913358.1, WP_002916052.1, A79E_RS15010, A79E_RS15005, A79E_RS12660, WP_014907567.1, WP_002913227.1, WP_002920570.1, A79E_RS01635, A79E_RS15140, A79E_RS12410, A79E_RS15015, WP_004180410.1, WP_002920331.1, A79E_RS15025, A79E_RS15020, A79E_RS20380, A79E_RS08910, WP_004175376.1